beta-Alanine metabolism in Rhodomicrobium vannielii (strain ATCC 17100 / ATH 3.1.1 / DSM 162 / LMG 4299)
Subsystem of Path2Models BMID000000140294, a genome-scale metabolic model of Rhodomicrobium vannielii (strain ATCC 17100 / ATH 3.1.1 / DSM 162 / LMG 4299). It holds 12 reactions and 16 genes.
The model assigns no subsystems; reactions are grouped by the KEGG pathway of their KEGG reaction, so a group may be only a fragment of its pathway. Arrows are two-way because the pipeline did not curate directions.

1. 4-aminobutanal:NAD+ 1-oxidoreductase (MNXR337_i), EC 1.2.1.-, 1.2.1.19, 1.2.1.3
   H2O + 4-ammoniobutanal + NAD(+) <-> 2 H(+) + NADH(2-) + 4-aminobutanoate  (intracellular)
   Genes: Rvan_1827 or Rvan_2307

2. 3-Oxopropanoate:NAD+ oxidoreductase (decarboxylating, CoA-acetylating) (MNXR3607_i), EC 1.2.1.-, 1.2.1.18, 1.2.1.27
   CoA + 3-oxopropanoate + NAD(+) <-> NADH(2-) + CO(2) + acetyl-CoA(4-)  (intracellular)
   Genes: Rvan_3411 or MetaCyc_GHZT_3457_MONOMER

3. malonyl-CoA carboxy-lyase (acetyl-CoA-forming) (MNXR3439_i), EC 4.1.1.9
   H(+) + malonyl-CoA(5-) <-> CO(2) + acetyl-CoA(4-)  (intracellular)
   Genes: Rvan_0788

4. 3-Oxopropanoate:NADP+ oxidoreductase (decarboxylating, CoA-acetylating) (MNXR5704_i), EC 1.2.1.-, 1.2.1.18
   CO(2) + acetyl-CoA(4-) + NADPH <-> CoA + 3-oxopropanoate + NADP(+)  (intracellular)
   Genes: Rvan_3411

5. L-Alanine:3-oxopropanoate aminotransferase (MNXR738_i), EC 2.6.1.18
   3-oxopropanoate + L-alanine zwitterion <-> beta-alanine zwitterion + pyruvate  (intracellular)
   Genes: Rvan_3098

6. (R)-Pantoate:beta-alanine ligase (AMP-forming) (MNXR4088_i), EC 6.3.2.1
   H(+) + diphosphate(3-) + AMP + (R)-pantothenate <-> beta-alanine zwitterion + ATP + (R)-pantoate  (intracellular)
   Genes: Rvan_1207 or MetaCyc_GHZT_1223_MONOMER

7. L-aspartate 1-carboxy-lyase (beta-alanine-forming) (MNXR855_i), EC 4.1.1.11, 4.1.1.15
   H(+) + L-aspartate(1-) <-> CO(2) + beta-alanine zwitterion  (intracellular)
   Genes: Rvan_3416

8. 3-aminopropanal:NAD+ oxidoreductase (MNXR938_i), EC 1.2.1.-, 1.2.1.19, 1.2.1.3, 1.2.1.5, 1.2.1.8
   H2O + 3-ammoniopropanal + NAD(+) <-> 2 H(+) + NADH(2-) + beta-alanine zwitterion  (intracellular)
   Genes: Rvan_1827 or Rvan_2307

9. beta-alanine:2-oxoglutarate aminotransferase (MNXR32735_i), EC 2.6.1.19, 2.6.1.55
   3-oxopropanoate + L-glutamate <-> beta-alanine zwitterion + 2-oxoglutarate  (intracellular)
   Genes: Rvan_3098

10. S-adenosylmethioninamine:spermidine 3-aminopropyltransferase (MNXR4895_i), EC 2.5.1.16, 2.5.1.22
   H(+) + 5'-S-methyl-5'-thioadenosine + spermine(4+) <-> spermidine(3+) + S-adenosylmethioninaminium  (intracellular)
   Genes: Rvan_1982 or MetaCyc_GHZT_1826_MONOMER

11. Propanoyl-CoA:(acceptor) 2,3-oxidoreductase (MNXR55842_i), EC 1.3.8.7, 1.3.99.3
   H(+) + propionyl-CoA(4-) + FAD <-> H(+) + FADH2 + acryloyl-CoA(4-)  (intracellular)
   Genes: Rvan_2902

12. 3-Hydroxypropionyl-CoA hydro-lyase (MNXR4458_i), EC 4.2.1.116, 4.2.1.17
   H2O + acryloyl-CoA(4-) <-> 3-hydroxypropanoyl-CoA(4-)  (intracellular)
   Genes: Rvan_0558 or Rvan_0849 or Rvan_2233 or Rvan_3413

Genes: Rvan_1827, Rvan_2307, Rvan_1982, MetaCyc_GHZT_1826_MONOMER, Rvan_2902, Rvan_0558, Rvan_0849, Rvan_2233, Rvan_3413, Rvan_0788, Rvan_3411, MetaCyc_GHZT_3457_MONOMER, Rvan_3098, Rvan_1207, MetaCyc_GHZT_1223_MONOMER, Rvan_3416